SRR9205910.asm1 (Gibbons-Lab/2021_microbiome_course_data): Glycine and Serine Metabolism
Organism: an organism or community that the file does not name
14 reactions and 15 genes.
The model file names no subsystems; reactions are grouped by the subsystem or pathway that their identifiers have in BiGG, VMH, KEGG or MetaCyc, so a group may be only a fragment of its pathway.

1. 4-hydroxy-L-threonine aldolase (4HTHRA)
   4-Hydroxy-L-threonine <-> Glycolaldehyde + Glycine  (cytosol)

2. Glycine hydroxymethyltransferase, reversible (GHMT2r), EC 2.1.2.1
   L-Serine + 5,6,7,8-Tetrahydrofolate <-> Glycine + H2O + 5,10-Methylenetetrahydrofolate  (cytosol)
   Genes: k141_39_58

3. Glycine C-acetyltransferase (GLYAT), EC 2.3.1.29, 2.3.1.37
   Acetyl-CoA + Glycine <-> L-2-Amino-3-oxobutanoate + CoA  (cytosol)
   Genes: k141_35_398

4. (S)-alpha-hydroxyglutarate dehydrogenase (AHGDx), EC 1.1.1.272, 1.1.1.399
   (S)-2-Hydroxyglutarate + NAD+ <-> 2-Oxoglutarate + H+ + NADH  (cytosol)
   Genes: k141_1_149

5. D-serine dehydrogenase (DSERDHr)
   NADP+ + D-Serine <-> 2-Aminomalonate semialdehyde + H+ + NADPH  (cytosol)
   Genes: k141_35_66

6. L-serine dehydrogenase (LSERDHr), EC 1.1.1.276
   NADP+ + L-Serine <-> 2-Aminomalonate semialdehyde + H+ + NADPH  (cytosol)
   Genes: k141_35_66

7. Homoserine dehydrogenase  NADH   irreversible (HSDxi), EC 1.1.1.3
   L-Aspartate 4-semialdehyde + H+ + NADH -> L-Homoserine + NAD+  (cytosol)
   Genes: k141_48_127

8. Phosphoglycerate dehydrogenase (PGCD), EC 1.1.1.95
   3-Phospho-D-glycerate + NAD+ -> 3-Phosphohydroxypyruvate + H+ + NADH  (cytosol)
   Genes: k141_1_149 or k141_38_55 or k141_48_116 or k141_48_158

9. Phosphoserine transaminase (PSERT), EC 2.6.1.52
   3-Phosphohydroxypyruvate + L-Glutamate -> 2-Oxoglutarate + O-Phospho-L-serine  (cytosol)
   Genes: k141_48_159

10. Phosphoserine phosphatase (L-serine) (PSP_L), EC 3.1.3.3
   H2O + O-Phospho-L-serine -> Phosphate + L-Serine  (cytosol)
   Genes: k141_48_217

11. L-serine deaminase (SERD_L), EC 4.3.1.15, 4.3.1.17, 4.3.1.19
   L-Serine -> Ammonium + Pyruvate  (cytosol)
   Genes: k141_1_126 or k141_46_434

12. Phospho-L-serine phosphatase (periplasmic) (PSP_Lpp), EC 3.1.3.3
   H2O + O-Phospho-L-serine -> Phosphate + L-Serine  (periplasm)
   Genes: k141_63_44

13. D-serine deaminase (SERD_D), EC 4.3.1.18
   D-Serine -> Ammonium + Pyruvate  (cytosol)
   Genes: k141_1_126

14. L-threonine dehydrogenase (THRD), EC 1.1.1.103
   NAD+ + L-Threonine -> L-2-Amino-3-oxobutanoate + H+ + NADH  (cytosol)
   Genes: k141_35_256 or k141_46_245